Pathway: Caprolactam degradation - Pseudoalteromonas sp. CF6-2
KEGG pathway pscf00930
Organism: Pseudoalteromonas sp. CF6-2 (Prokaryotes > Bacteria > other Gammaproteobacteria > Pseudoalteromonas)
The steps and any description are KEGG's general ones. This genome's genes are matched to them by orthology.
Only part of this genome's gene assignments is listed here.
Class: Metabolism > Xenobiotics biodegradation and metabolism

## Reactions
- 5-Carboxy-2-pentenoyl-CoA => (3S)-3-Hydroxyadipyl-CoA. 5-Carboxy-2-pentenoyl-CoA + H2O <=> (3S)-3-Hydroxyadipyl-CoA (R06942, EC 4.2.1.17). Catalysed by 3-hydroxyacyl-CoA dehydrogenase / enoyl-CoA hydratase / 3-hydroxybutyryl-CoA epimerase: fadJ (L3Q70_11480); 3-hydroxyacyl-CoA dehydrogenase / enoyl-CoA hydratase / 3-hydroxybutyryl-CoA epimerase / enoyl-CoA isomerase: fadB (L3Q70_00050).
- (3S)-3-Hydroxyadipyl-CoA => 3-Oxoadipyl-CoA. (3S)-3-Hydroxyadipyl-CoA + NAD+ <=> 3-Oxoadipyl-CoA + NADH + H+ (R06941, EC 1.1.1.35). Catalysed by 3-hydroxyacyl-CoA dehydrogenase / enoyl-CoA hydratase / 3-hydroxybutyryl-CoA epimerase: fadJ; 3-hydroxyacyl-CoA dehydrogenase / enoyl-CoA hydratase / 3-hydroxybutyryl-CoA epimerase / enoyl-CoA isomerase: fadB.
